Glutamate metabolism in Clostridium ljungdahlii DSM 13528
Subsystem of Clostridium ljungdahlii DSM 13528 (matthiaskoenig/cy3sbml), a genome-scale metabolic model of Clostridium ljungdahlii DSM 13528. It holds 3 reactions and 4 genes.
The model file names no subsystems; reactions are grouped by the subsystem or pathway that their identifiers have in BiGG, VMH, KEGG or MetaCyc, so a group may be only a fragment of its pathway.

reaction | equation | compartment | EC | gene rule | PMID
glutamine synthetase | L-Glutamate + ATP + Ammonium → Phosphate + H+ + ADP + L-Glutamine | cytosol | 6.3.1.2 | CLJU_RS20670 | -
glutamate synthase (NADPH) | NADPH + H+ + L-Glutamine + 2-Oxoglutarate → 2 L-Glutamate + NADP+ | cytosol | 1.4.1.13 | CLJU_RS08530 and gltD | -
glutamate dehydrogenase (NADP) | H2O + L-Glutamate + NADP+ ⇌ NADPH + H+ + 2-Oxoglutarate + Ammonium | cytosol | 1.4.1.13, 1.4.1.3, 1.4.1.4 | CLJU_RS01300 | -